Carbohydrates and related molecules in Helicobacter fennelliae MRY12 0050
Subsystem of EMBL GEMs Helicobacter fennelliae MRY12 0050, a genome-scale metabolic model of Helicobacter fennelliae MRY12 0050. It holds 3 reactions and 2 genes.
The model file names no subsystems; reactions are grouped by the subsystem or pathway that their identifiers have in BiGG, VMH, KEGG or MetaCyc, so a group may be only a fragment of its pathway.

reaction | equation | compartment | EC | gene rule | PMID
Arabinose reductase | L-Arabinose + H+ + Nicotinamide adenine dinucleotide phosphate - reduced <-> Nicotinamide adenine dinucleotide phosphate + L Arabinitol | cytosol | 1.1.1.2, 1.1.1.21 | WP_034549438.1 | -
Inositol catabolic reactions  lumped | ATP + 2-Inosose -> ADP + Dihydroxyacetone phosphate + 2 H+ + Malonate semialdehyde | cytosol | - | - | -
Methyl cis aconitase | 2-Methylcitrate <-> Methylisocitrate | cytosol | - | WP_023947714.1 | -

Genes: WP_034549438.1, WP_023947714.1